AGORA2 Escherichia coli P0304777 2: Terpenoid backbone biosynthesis
Organism: Escherichia coli P0304777 2
16 reactions and 9 genes.

1. 1-deoxy-D-xylulose 5-phosphate synthase, EC 4.1.3.37
   Glyceraldehyde 3-phosphate + H+ + Pyruvate → CO2 + 1-deoxy-D-xylulose 5-phosphate  (cytosol)
   Genes: 1116164.3.800.peg

2. 1-deoxy-D-xylulose reductoisomerase, reversible, EC 1.1.1.267
   1-deoxy-D-xylulose 5-phosphate + H+ + NADPH ⇌ 2-C-methyl-D-erythritol 4-phosphate + NADP+  (cytosol)
   Genes: ECP03047772_RS03085

3. 2-C-methyl-D-erythritol 4-phosphate cytidylyltransferase, EC 2.7.7.60
   2-C-methyl-D-erythritol 4-phosphate + CTP + H+ → 4-(cytidine 5-diphospho)-2-C-methyl-D-erythritol + Diphosphate  (cytosol)
   Genes: ECP03047772_RS16555

4. 4-(cytidine 5-diphospho)-2-C-methyl-D-erythritol kinase, EC 2.7.1.148
   4-(cytidine 5-diphospho)-2-C-methyl-D-erythritol + ATP → 2-phospho-4-(cytidine 5-diphospho)-2-C-methyl-D-erythritol + ADP + H+  (cytosol)
   Genes: ECP03047772_RS07935

5. 2-C-methyl-D-erythritol 2,4-cyclodiphosphate synthase, EC 4.6.1.12
   2-phospho-4-(cytidine 5-diphospho)-2-C-methyl-D-erythritol → 2-C-methyl-D-erythritol 2,4-cyclodiphosphate + CMP  (cytosol)
   Genes: ECP03047772_RS16550

6. 2C-methyl-D-erythritol 2,4 cyclodiphosphate dehydratase, EC 1.17.7.1
   2-C-methyl-D-erythritol 2,4-cyclodiphosphate + NADH → 1-hydroxy-2-methyl-2-(E)-butenyl 4-diphosphate + H2O + NAD+  (cytosol)
   Genes: ECP03047772_RS15275

7. 1-hydroxy-2-methyl-2-(E)-butenyl 4-diphosphate reductase (dmpp), EC 1.17.1.2
   1-hydroxy-2-methyl-2-(E)-butenyl 4-diphosphate + H+ + NADH → Dimethylallyl diphosphate + H2O + NAD+  (cytosol)
   Genes: ECP03047772_RS02345

8. 4-hydroxy-3-methylbut-2-enyl diphosphate reductase (NADP), reversible, EC 1.17.1.2
   1-hydroxy-2-methyl-2-(E)-butenyl 4-diphosphate + H+ + NADPH ⇌ Dimethylallyl diphosphate + H2O + NADP+  (cytosol)
   Genes: ECP03047772_RS02345

9. 1-hydroxy-2-methyl-2-(E)-butenyl 4-diphosphate reductase (ipdp), EC 1.17.1.2
   1-hydroxy-2-methyl-2-(E)-butenyl 4-diphosphate + H+ + NADH → H2O + Isopentenyl diphosphate + NAD+  (cytosol)
   Genes: ECP03047772_RS02345

10. geranylgeranyltranstransferase, EC 2.5.1.81
   2-trans,6-trans,10-trans-geranylgeranyl diphosphate(3-) + Isopentenyl diphosphate → all-trans-Pentaprenyl diphosphate + Diphosphate  (cytosol)
   Genes: ECP03047772_RS19100

11. trans-pentaprenyltranstransferase, EC 2.5.1.90
   Isopentenyl diphosphate + all-trans-Pentaprenyl diphosphate → all-trans-Hexaprenyl diphosphate + Diphosphate  (cytosol)
   Genes: ECP03047772_RS19100

12. trans-hexaprenyltranstransferase, EC 2.5.1.30
   all-trans-Hexaprenyl diphosphate + Isopentenyl diphosphate → all-trans-Heptaprenyl diphosphate + Diphosphate  (cytosol)
   Genes: ECP03047772_RS19100

13. all-trans-Heptaprenyltransferase, EC 2.5.1.90
   all-trans-Heptaprenyl diphosphate + Isopentenyl diphosphate → all-trans-Octaprenyl diphosphate + Diphosphate  (cytosol)
   Genes: ECP03047772_RS19100

14. prenyl transferase, EC 2.5.1.30
   Farnesyl diphosphate + 4 Isopentenyl diphosphate → all-trans-Heptaprenyl diphosphate + 4 Diphosphate  (cytosol)

15. isopentenyl-diphosphateNAD(P)+ oxidoreductase, EC 1.17.1.2
   1-hydroxy-2-methyl-2-(E)-butenyl 4-diphosphate + H+ + NADPH → H2O + Isopentenyl diphosphate + NADP+  (cytosol)
   Genes: ECP03047772_RS02345

16. solanesyl-diphosphate:4-hydroxybenzoate nonaprenyltransferase
   4-hydroxybenzoate + all-trans-Nonaprenyl diphosphate; solanesyl diphosphate ⇌ Nonaprenyl-4-hydroxybenzoate + Diphosphate  (cytosol)
   Genes: ECP03047772_RS23925

Genes: ECP03047772_RS07935, ECP03047772_RS02345, ECP03047772_RS03085, 1116164.3.800.peg, ECP03047772_RS19100, ECP03047772_RS15275, ECP03047772_RS16550, ECP03047772_RS16555, ECP03047772_RS23925